One subsystem of AGORA2 Staphylococcus aureus ST228 16035, a genome-scale metabolic model of Staphylococcus aureus ST228 16035, version 2.01: 9 reactions and 9 genes.

1. tRNA uracil 4-sulfurtransferase
   Adenylyl-[ThiS protein] + S-sulfanylcysteine-[IscS protein] + NADPH <=> AMP + HS-[IscS protein] + NADP+ + Thiocarboxy-[ThiS protein]  (cytosol)
   Genes: 1075079.3.1574_15.peg

2. thiazole phosphate synthesis
   ATP + L-cysteine + 1-deoxy-D-xylulose 5-phosphate + L-tyrosine => 4-Hydroxy-benzyl alcohol + 4-Methyl-5-(2-phosphoethyl)-thiazole + L-alanine + AMP + CO2 + H2O + H+ + Diphosphate  (cytosol)
   Genes: unknown gene and Staphylococcus_aureus_ST228_16035__.RAST.CDS.1495 and unknown genes

3. thiamine-phosphate diphosphorylase, EC 2.5.1.3
   2-Methyl-4-amino-5-hydroxymethylpyrimidine diphosphate + 4-Methyl-5-(2-phosphoethyl)-thiazole + H+ => Diphosphate + Thiamin monophosphate  (cytosol)
   Genes: Staphylococcus_aureus_ST228_16035__.RAST.CDS.1933

4. Thiamine-phosphate diphosphorylase
   2-Methyl-4-amino-5-hydroxymethylpyrimidine diphosphate + 4-Methyl-5-[2-(phosphonooxy)ethyl]-1,3-thiazole-2-carboxylate + 2 H+ <=> CO2 + Diphosphate + Thiamin monophosphate  (cytosol)
   Genes: 1075079.3.1918_5.peg

5. Thiamin Pyrophosphokinase (Ec 2.7.6.2)
   ATP + Thiamin => AMP + H+ + Thiamine diphosphate  (cytosol)
   Genes: Staphylococcus_aureus_ST228_16035__.RAST.CDS.1092

6. thiaminase, EC 3.5.99.2
   H2O + Thiamin => 4-Amino-5-hydroxymethyl-2-methylpyrimidine + 4-Methyl-5-(2-hydroxyethyl)-thiazole + H+  (cytosol)
   Genes: Staphylococcus_aureus_ST228_16035__.RAST.CDS.1936

7. hydroxymethylpyrimidine kinase (ATP), EC 2.7.1.49
   4-Amino-5-hydroxymethyl-2-methylpyrimidine + ATP => 4-Amino-2-methyl-5-phosphomethylpyrimidine + ADP + H+  (cytosol)
   Genes: Staphylococcus_aureus_ST228_16035__.RAST.CDS.1935

8. phosphomethylpyrimidine kinase, EC 2.7.4.7
   4-Amino-2-methyl-5-phosphomethylpyrimidine + ATP => 2-Methyl-4-amino-5-hydroxymethylpyrimidine diphosphate + ADP  (cytosol)
   Genes: 1075079.3.1920_18.peg

9. hydroxyethylthiazole kinase, EC 2.7.1.50
   4-Methyl-5-(2-hydroxyethyl)-thiazole + ATP => 4-Methyl-5-(2-phosphoethyl)-thiazole + ADP + H+  (cytosol)
   Genes: Staphylococcus_aureus_ST228_16035__.RAST.CDS.1934

Genes: Staphylococcus_aureus_ST228_16035__.RAST.CDS.1934, Staphylococcus_aureus_ST228_16035__.RAST.CDS.1935, 1075079.3.1920_18.peg, 1075079.3.1574_15.peg, Staphylococcus_aureus_ST228_16035__.RAST.CDS.1495, Staphylococcus_aureus_ST228_16035__.RAST.CDS.1092, Staphylococcus_aureus_ST228_16035__.RAST.CDS.1936, Staphylococcus_aureus_ST228_16035__.RAST.CDS.1933, 1075079.3.1918_5.peg

Subsystem: Thiamine metabolism